Purine synthesis in Clostridium hathewayi DSM 13479
Subsystem of AGORA2 Clostridium hathewayi DSM 13479, a genome-scale metabolic model of Clostridium hathewayi DSM 13479, version 2.01. It holds 11 reactions and 11 genes.

1. adenylsuccinate lyase, EC 4.3.2.2
   N6-(1,2-Dicarboxyethyl)-AMP <-> AMP + Fumarate  (cytosol)
   Genes: g.26553.CDS.1860 or g.26553.CDS.1860

2. adenylosuccinate lyase, EC 4.3.2.2
   (S)-2-[5-Amino-1-(5-phospho-D-ribosyl)imidazole-4-carboxamido]succinate <-> 5-Amino-1-(5-Phospho-D-ribosyl)imidazole-4-carboxamide + Fumarate  (cytosol)
   Genes: g.26553.CDS.1860 or g.26553.CDS.1860

3. Phosphoribosylaminoimidazolecarboxamide Formyltransferase, EC 2.1.2.3
   10-Formyltetrahydrofolate + 5-Amino-1-(5-Phospho-D-ribosyl)imidazole-4-carboxamide <-> 5-Formamido-1-(5-phospho-D-ribosyl)imidazole-4-carboxamide + 5,6,7,8-Tetrahydrofolate  (cytosol)
   Genes: g.26553.CDS.4668 and g.26553.CDS.4668

4. IMP Cyclohydrolase, EC 2.1.2.3, 3.5.4.10
   Water + IMP <-> 5-Formamido-1-(5-phospho-D-ribosyl)imidazole-4-carboxamide  (cytosol)
   Genes: g.26553.CDS.4668 and g.26553.CDS.4668

5. Glutamine Phosphoribosyldiphosphate Amidotransferase, EC 2.4.2.14
   L-glutamine + Water + 5-Phospho-alpha-D-ribose 1-diphosphate -> L-glutamate + Diphosphate + 5-Phospho-beta-D-ribosylamine  (cytosol)
   Genes: (g.26553.CDS.488 or g.26553.CDS.1667) or g.26553.CDS.5404

6. phosphoribosylglycinamide synthetase, EC 6.3.4.13
   ATP + Glycine + 5-Phospho-beta-D-ribosylamine -> ADP + N1-(5-Phospho-D-ribosyl)glycinamide + proton + hydrogenphosphate  (cytosol)
   Genes: g.26553.CDS.2112

7. phosphoribosylglycinamide formyltransferase, irreversible, EC 2.1.2.2
   10-Formyltetrahydrofolate + N1-(5-Phospho-D-ribosyl)glycinamide -> N2-Formyl-N1-(5-phospho-D-ribosyl)glycinamide + proton + 5,6,7,8-Tetrahydrofolate  (cytosol)
   Genes: g.26553.CDS.6001 or g.26553.CDS.6001

8. Phosphoribosylformylglycinamidine Synthase, EC 6.3.5.3
   ATP + N2-Formyl-N1-(5-phospho-D-ribosyl)glycinamide + L-glutamine + Water -> ADP + 2-(Formamido)-N1-(5-phospho-D-ribosyl)acetamidine + L-glutamate + proton + hydrogenphosphate  (cytosol)
   Genes: g.26553.CDS.2331 and unknown gene and g.26553.CDS.2331

9. phosphoribosylaminoimidazole synthase, EC 6.3.3.1
   ATP + 2-(Formamido)-N1-(5-phospho-D-ribosyl)acetamidine -> ADP + 5-amino-1-(5-phospho-D-ribosyl)imidazole + 2 proton + hydrogenphosphate  (cytosol)
   Genes: g.26553.CDS.6111 or g.26553.CDS.6111

10. Phosphoribosylaminoimidazole carboxylase, EC 4.1.1.21
   5-amino-1-(5-phospho-D-ribosyl)imidazole + ATP + Bicarbonate -> 5-amino-1-(5-phospho-D-ribosyl)imidazole-4-carboxylate + ADP + proton + hydrogenphosphate  (cytosol)
   Genes: g.26553.CDS.6154 and unknown gene

11. phosphoribosylaminoimidazolesuccinocarboxamide synthase, EC 6.3.2.6
   5-amino-1-(5-phospho-D-ribosyl)imidazole-4-carboxylate + L-aspartate + ATP -> (S)-2-[5-Amino-1-(5-phospho-D-ribosyl)imidazole-4-carboxamido]succinate + ADP + proton + hydrogenphosphate  (cytosol)
   Genes: g.26553.CDS.1548 or g.26553.CDS.6111